Nitrogen metabolism - Chloroflexus aurantiacus Y-400-fl
KEGG pathway chl00910
Organism: Chloroflexus aurantiacus Y-400-fl (Prokaryotes > Bacteria > Chloroflexota > Chloroflexus)
The steps and any description are KEGG's general ones. This genome's genes are matched to them by orthology.
Class: Metabolism > Energy metabolism

[Reactions]
- Nitrite => Nitric oxide. Nitric oxide + H2O + Ferricytochrome c <=> Nitrite + Ferrocytochrome c + H+ (R00783, EC 1.7.2.1). Catalysed by nitrite reductase (NO-forming): Chy400_1706.
- Nitrite => Nitric oxide. Nitric oxide + H2O + Oxidized azurin <=> Nitrite + Reduced azurin + H+ (R00785, EC 1.7.2.1). Catalysed by nitrite reductase (NO-forming): Chy400_1706.
- Ammonia => L-Glutamine. ATP + L-Glutamate + Ammonia <=> ADP + Orthophosphate + L-Glutamine (R00253, EC 6.3.1.2). Catalysed by glutamine synthetase: Chy400_0916, Chy400_1571, Chy400_3659.
- L-Glutamine => L-Glutamate. 2 L-Glutamate + 2 Oxidized ferredoxin <=> L-Glutamine + 2-Oxoglutarate + 2 Reduced ferredoxin + 2 H+ (R00021, EC 1.4.7.1). Catalysed by glutamate synthase (ferredoxin): Chy400_3517.
- L-Glutamate <=> Ammonia. L-Glutamate + NAD+ + H2O <=> 2-Oxoglutarate + Ammonia + NADH + H+ (R00243, EC 1.4.1.3). Catalysed by glutamate dehydrogenase (NAD(P)+): Chy400_1839, Chy400_2231.
- L-Glutamate <=> Ammonia. L-Glutamate + NADP+ + H2O <=> 2-Oxoglutarate + Ammonia + NADPH + H+ (R00248, EC 1.4.1.3). Catalysed by glutamate dehydrogenase (NAD(P)+): Chy400_1839, Chy400_2231.
